AGORA2 Streptococcus mutans NV1996: Fructose and mannose metabolism
Organism: Streptococcus mutans NV1996
14 reactions and 24 genes.

reaction | equation | compartment | EC | gene rule | PMID
Fructose-2, 6-Bisphosphate 2-Phosphatase | beta-D-fructofuranose 2,6-bisphosphate(4-) + Water → D-Fructose 6-phosphate + hydrogenphosphate | cytosol | 3.1.3.46 | SMU77_RS00640 | -
mannitol-1-phosphate 5-dehydrogenase | D-Mannitol 1-phosphate + Nicotinamide adenine dinucleotide ⇌ D-Fructose 6-phosphate + proton + Nicotinamide adenine dinucleotide - reduced | cytosol | 1.1.1.17 | (SMU77_RS06290 or WP_002291200.1) or (SMU77_RS06290 or WP_002291200.1) | -
Mannose-6-Phosphate Isomerase | D-Mannose 6-phosphate ⇌ D-Fructose 6-phosphate | cytosol | 5.3.1.8 | WP_002291755.1 or SMU77_RS02410 | -
sorbitol-6-phosphate dehydrogenase | Nicotinamide adenine dinucleotide + D-Sorbitol 6-phosphate ⇌ D-Fructose 6-phosphate + proton + Nicotinamide adenine dinucleotide - reduced | cytosol | 1.1.1.140 | (WP_002292142.1 or SMU77_RS00570) or (SMU77_RS00570 or WP_002292142.1) | -
Fucokinase | ATP + L-fucose → ADP + L-Fucose 1-phosphate + proton | cytosol | 2.7.1.52 | SMU77_RS00845 or pfkB or SMU77_RS01875 or pfkB | -
Hexokinase (D-Mannose:ATP) | ATP + D-Mannose → ADP + proton + D-Mannose 6-phosphate | cytosol | 2.7.1.1, 2.7.1.7 | - | -
Alpha-galactosidase (EC 3.2.1.22) | Water + mannotriose (beta-1,4) ⇌ D-Galactose + Melibiose | cytosol | 3.2.1.22 | SMU77_RS04115 or WP_002291508.1 | -
D-Sorbitol Dehydrogenase (D-Fructose Producing) | Nicotinamide adenine dinucleotide + D-glucitol → D-Fructose + proton + Nicotinamide adenine dinucleotide - reduced | cytosol | 1.1.1.14, 1.1.1.15 | - | -
Hexokinase (D-Fructose:ATP) | ATP + D-Fructose → ADP + D-Fructose 6-phosphate + proton | cytosol | 2.7.1.1, 2.7.1.4 | WP_002267139.1 or SMU77_RS02405 | -
Ketohexokinase | ATP + D-Fructose → ADP + D-Fructose 1-phosphate + proton | cytosol | 2.7.1.3 | SMU77_RS06525 | -
D-Fructose 1-Phosphate D-Glyceraldehyde-3-Phosphate-Lyase | D-Fructose 1-phosphate ⇌ Dihydroxyacetone phosphate + D-Glyceraldehyde | cytosol | 4.1.2.13 | SMU77_RS01210 or SMU77_RS06865 | -
Triokinase | ATP + D-Glyceraldehyde → ADP + Glyceraldehyde 3-phosphate + proton | cytosol | 2.7.1.28 | WP_002351324.1 or SMU77_RS00805 or SMU77_RS03545 | -
xylose isomerase | D-glucose ⇌ D-Fructose | cytosol | 5.3.1.5 | WP_002292143.1 or SMU77_RS00565 | -
salicylaldehyde:NAD+ oxidoreductase | Water + Nicotinamide adenine dinucleotide + Salicylaldehyde ⇌ 2 proton + Nicotinamide adenine dinucleotide - reduced + Salicylic acid, o-Hydroxybenzoic acid | cytosol | - | WP_002264294.1 or SMU77_RS08310 | -